Ascorbate and aldarate metabolism in Streptococcus mutans 4SM1
Subsystem of AGORA2 Streptococcus mutans 4SM1, a genome-scale metabolic model of Streptococcus mutans 4SM1, version 2.01. It holds 3 reactions and 4 genes.

1. L-ascorbate 6-phosphate lactonase (ASCBPL), EC 3.1.1.-
   L-ascorbate-6-phosphate + H2O -> 3-keto-L-gulonate-6-phosphate + H+  (cytosol)
   Genes: SMU22_RS01100
   MetaNetX MNXR68413

2. galactarate dehydratase (GALCTD), EC 4.2.1.42
   D-Galactarate -> 5-Dehydro-4-deoxy-D-glucarate + H2O  (cytosol)
   Genes: SMU22_RS05020 or WP_002272541.1
   MetaNetX MNXR2498

3. L-Gulono-1,4-lactone lactonohydrolase (LGCN14LACH)
   L-gulono-1,4-lactone + H2O <-> L-gulonate + H+  (cytosol)
   Genes: WP_002271739.1